One subsystem of Lactobacillus jensenii IM18-3 (Tjmoutinho/Lactobacillus), a genome-scale metabolic model of Lactobacillus jensenii: 8 reactions and 3 genes.
The model file names no subsystems; reactions are grouped by the subsystem or pathway that their identifiers have in BiGG, VMH, KEGG or MetaCyc, so a group may be only a fragment of its pathway.

reaction | equation | compartment | EC | gene rule | PMID
ATP:pantothenate 4'-phosphotransferase | ATP + PAN <=> ADP + H+ + 4-phosphopantothenate | cytosol | 2.7.1.33 | 1434654_._3_._peg_._410 or 1434654_._3_._peg_._410 | -
(R)-4'-Phosphopantothenate:L-cysteine ligase | CTP + L-Cysteine + 4-phosphopantothenate => PPi + CMP + 2 H+ + (R)-4'-Phosphopantothenoyl-L-cysteine | cytosol | 6.3.2.5 | 1434654_._3_._peg_._433 | -
ATP:pantothenate 4'-phosphotransferase | ATP + N-Pantothenoylcysteine <=> ADP + H+ + (R)-4'-Phosphopantothenoyl-L-cysteine | cytosol | 2.7.1.33 | 1434654_._3_._peg_._410 | -
N-[(R)-4'-Phosphopantothenoyl]-L-cysteine carboxy-lyase | H+ + (R)-4'-Phosphopantothenoyl-L-cysteine => CO2 + Phosphopantetheine | cytosol | 4.1.1.36 | 1434654_._3_._peg_._433 and 1434654_._3_._peg_._433 | -
ATP:pantetheine-4'-phosphate adenylyltransferase | ATP + Phosphopantetheine <=> PPi + Dephospho-CoA | cytosol | 2.7.7.3 | 1434654_._3_._peg_._325 | -
ATP:pantothenate 4'-phosphotransferase | ATP + Pantetheine <=> ADP + H+ + Phosphopantetheine | cytosol | 2.7.1.33, 2.7.1.34 | 1434654_._3_._peg_._410 | -
[Acyl-carrier-protein] 4'-pantetheine-phosphohydrolase | 2 H+ + Phosphopantetheine + apo-ACP => H2O + ACP | cytosol | 3.1.4.14 | - | -
(R)-4'-Phosphopantothenate:L-cysteine ligase | ATP + L-Cysteine + 4-phosphopantothenate => PPi + AMP + 2 H+ + (R)-4'-Phosphopantothenoyl-L-cysteine | cytosol | 6.3.2.5, 6.3.2.51 | 1434654_._3_._peg_._433 | -

Subsystem: Pantothenate and CoA biosynthesis